output (mishakula-group/BioEMMA_article): methanol oxidation to formaldehyde IV
Organism: an organism or community that the file does not name
3 reactions and 1 gene.

1. hydrogen-peroxide:hydrogen-peroxide oxidoreductase, EC 1.11.1.6, 1.11.1.21
   2 H2O2 → 2 H2O + O2  (cytosol)
   Genes: GJPNBCKF_00256

2. methanol:hydrogen-peroxide oxidoreductase, EC 1.11.1.6, 1.11.1.21
   H2O2 + Methanol → 2 H2O + Formaldehyde  (cytosol)
   Genes: GJPNBCKF_00256

3. Hydorogen-peroxide:hydrogen-peroxide oxidoreductase, EC 1.11.1.6, 1.11.1.21
   4 O2 + 2 3-Hydroxyanthranilate → 2 H+ + 2 H2O2 + 2 O2- + Cinnavalininate  (cytosol)
   Genes: GJPNBCKF_00256